bin1.mdl (vicru93/Community-scale-metabolic-modelling-in-AD): Purine metabolism
Organism: an organism or community that the file does not name
41 reactions and 51 genes.
The model file names no subsystems; reactions are grouped by the subsystem or pathway that their identifiers have in BiGG, VMH, KEGG or MetaCyc, so a group may be only a fragment of its pathway.

1. 2'-Deoxyguanosine 5'-monophosphate phosphohydrolase, EC 3.1.3.5
   H2O + dGMP -> Phosphate + Deoxyguanosine  (cytosol)
   Genes: (bin1.fa_assembly.RAST.CDS.1936 and bin1.fa_assembly.RAST.CDS.1936_mRNA) or (bin1.fa_assembly.RAST.CDS.1714_mRNA and bin1.fa_assembly.RAST.CDS.1714)

2. 2'-Deoxyguanosine 5'-triphosphate:oxydized-thioredoxin 2'-oxidoreductase, EC 1.17.4.2
   GTP + trdrd -> H2O + dGTP + trdox  (cytosol)
   Genes: bin1.fa_assembly.RAST.CDS.2045_mRNA and bin1.fa_assembly.RAST.CDS.1901 and bin1.fa_assembly.RAST.CDS.1901_mRNA and bin1.fa_assembly.RAST.CDS.2045

3. ATP:dGDP phosphotransferase, EC 2.7.4.6
   ATP + dGDP <-> ADP + dGTP  (cytosol)
   Genes: bin1.fa_assembly.RAST.CDS.1551 and bin1.fa_assembly.RAST.CDS.1551_mRNA

4. ATP:GDP phosphotransferase, EC 2.7.4.6
   ATP + GDP <-> ADP + GTP  (cytosol)
   Genes: bin1.fa_assembly.RAST.CDS.1551 and bin1.fa_assembly.RAST.CDS.1551_mRNA

5. Adenosine 5'-monophosphate phosphohydrolase, EC 3.1.3.5
   H2O + AMP -> Phosphate + Adenosine  (cytosol)
   Genes: bin1.fa_assembly.RAST.CDS.1936 and bin1.fa_assembly.RAST.CDS.1936_mRNA

6. Adenosine ribohydrolase, EC 3.2.2.7, 3.2.2.8, 3.2.2.1
   H2O + Adenosine -> D-Ribose + Adenine  (cytosol)

7. Inosine ribohydrolase, EC 3.2.2.8, 3.2.2.1, 3.2.2.2
   D-Ribose + HYXN -> H2O + Inosine  (cytosol)

8. ATP:inosine 5'-phosphotransferase, EC 2.7.1.73
   ATP + Inosine -> ADP + H+ + IMP  (cytosol)
   Genes: bin1.fa_assembly.RAST.CDS.1754

9. IMP:L-aspartate ligase (GDP-forming), EC 6.3.4.4
   GTP + L-Aspartate + IMP -> Phosphate + GDP + 2 H+ + Adenylosuccinate  (cytosol)
   Genes: bin1.fa_assembly.RAST.CDS.9 and bin1.fa_assembly.RAST.CDS.9_mRNA

10. N6-(1,2-dicarboxyethyl)AMP AMP-lyase (fumarate-forming), EC 4.3.2.2
   Adenylosuccinate <-> AMP + Fumarate  (cytosol)
   Genes: bin1.fa_assembly.RAST.CDS.1670 or bin1.fa_assembly.RAST.CDS.1670

11. 1-(5'-Phosphoribosyl)-5-amino-4-(N-succinocarboxamide)-imidazole AMP-lyase, EC 4.3.2.2
   SAICAR <-> H+ + Fumarate + AICAR  (cytosol)
   Genes: bin1.fa_assembly.RAST.CDS.1670

12. 1-(5'-Phosphoribosyl)-5-amino-4-imidazolecarboxamide:pyrophosphate phosphoribosyltransferase, EC 2.4.2.7
   PPi + H+ + AICAR <-> PRPP + 5-Amino-4-imidazolecarboxyamide  (cytosol)
   Genes: bin1.fa_assembly.RAST.CDS.1234 and bin1.fa_assembly.RAST.CDS.1234_mRNA

13. AMP:diphosphate phospho-D-ribosyltransferase, EC 2.4.2.7, 2.4.2.8
   PRPP + Adenine -> PPi + AMP + H+  (cytosol)
   Genes: bin1.fa_assembly.RAST.CDS.1234 and bin1.fa_assembly.RAST.CDS.1234_mRNA

14. 5-phosphoribosylamine:diphosphate phospho-alpha-D-ribosyltransferase (glutamate-amidating), EC 2.4.2.14
   H2O + L-Glutamine + PRPP -> PPi + L-Glutamate + H+ + 5-Phosphoribosylamine  (cytosol)
   Genes: bin1.fa_assembly.RAST.CDS.341 and bin1.fa_assembly.RAST.CDS.341_mRNA

15. 5-Phospho-D-ribosylamine:glycine ligase (ADP-forming), EC 6.3.4.13
   ATP + Glycine + 5-Phosphoribosylamine -> ADP + Phosphate + H+ + GAR  (cytosol)
   Genes: bin1.fa_assembly.RAST.CDS.331 and bin1.fa_assembly.RAST.CDS.331_mRNA

16. 5-formaminoimidazole-4-carboxamide-1-beta-D-ribofuranosyl 5'-monophosphate synthetase, EC 6.3.4.-, 6.3.4.23
   ATP + Formate + AICAR -> ADP + Phosphate + FAICAR  (cytosol)

17. IMP 1,2-hydrolase (decyclizing), EC 3.5.4.10, 2.1.2.3
   H2O + IMP <-> FAICAR  (cytosol)
   Genes: bin1.fa_assembly.RAST.CDS.1152

18. Inosine 5'-monophosphate phosphohydrolase, EC 3.1.3.99, 3.1.3.5
   H2O + IMP -> Phosphate + Inosine  (cytosol)
   Genes: (bin1.fa_assembly.RAST.CDS.1936 and bin1.fa_assembly.RAST.CDS.1936_mRNA) or (bin1.fa_assembly.RAST.CDS.1714_mRNA and bin1.fa_assembly.RAST.CDS.1714)

19. IMP:NAD+ oxidoreductase, EC 1.1.1.205
   H2O + NAD + IMP <-> NADH + H+ + XMP  (cytosol)
   Genes: bin1.fa_assembly.RAST.CDS.1010_mRNA and bin1.fa_assembly.RAST.CDS.574 and bin1.fa_assembly.RAST.CDS.2153 and bin1.fa_assembly.RAST.CDS.1010

20. Xanthosine-5'-phosphate:L-glutamine amido-ligase (AMP-forming), EC 6.3.5.2
   H2O + ATP + L-Glutamine + XMP -> PPi + AMP + L-Glutamate + 3 H+ + GMP  (cytosol)
   Genes: bin1.fa_assembly.RAST.CDS.73 or (bin1.fa_assembly.RAST.CDS.73 and bin1.fa_assembly.RAST.CDS.74_mRNA and bin1.fa_assembly.RAST.CDS.74)

21. Guanosine 5'-monophosphate phosphohydrolase, EC 3.1.3.5
   H2O + GMP -> Phosphate + Guanosine  (cytosol)
   Genes: (bin1.fa_assembly.RAST.CDS.1936 and bin1.fa_assembly.RAST.CDS.1936_mRNA) or (bin1.fa_assembly.RAST.CDS.1714_mRNA and bin1.fa_assembly.RAST.CDS.1714)

22. ATP:guanosine 5'-phosphotransferase, EC 2.7.1.73
   ATP + Guanosine -> ADP + H+ + GMP  (cytosol)
   Genes: bin1.fa_assembly.RAST.CDS.1754

23. ATP:GMP phosphotransferase, EC 2.7.4.8
   ATP + H+ + GMP -> ADP + GDP  (cytosol)

24. Xanthosine 5'-phosphate phosphohydrolase, EC 3.1.3.5
   H2O + XMP -> Phosphate + Xanthosine  (cytosol)
   Genes: (bin1.fa_assembly.RAST.CDS.1936 and bin1.fa_assembly.RAST.CDS.1936_mRNA) or (bin1.fa_assembly.RAST.CDS.1714_mRNA and bin1.fa_assembly.RAST.CDS.1714)

25. Adenine aminohydrolase, EC 3.5.4.2
   H2O + H+ + Adenine -> NH3 + HYXN  (cytosol)
   Genes: bin1.fa_assembly.RAST.CDS.68_mRNA and bin1.fa_assembly.RAST.CDS.1223_mRNA and bin1.fa_assembly.RAST.CDS.68 and bin1.fa_assembly.RAST.CDS.1223

26. 5-carboxyamino-1-(5-phospho-D-ribosyl)imidazole carboxymutase, EC 5.4.99.18
   5-phosphoribosyl-5-carboxyaminoimidazole <-> 5'-Phosphoribosyl-4-carboxy-5-aminoimidazole  (cytosol)
   Genes: bin1.fa_assembly.RAST.CDS.1114

27. 1-(5-Phosphoribosyl)-5-amino-4-carboxyimidazole:L-aspartate ligase (ADP-forming), EC 6.3.2.6
   ATP + L-Aspartate + 5'-Phosphoribosyl-4-carboxy-5-aminoimidazole -> ADP + Phosphate + H+ + SAICAR  (cytosol)
   Genes: bin1.fa_assembly.RAST.CDS.1977_mRNA and bin1.fa_assembly.RAST.CDS.1977

28. ATP:IDP phosphotransferase, EC 2.7.4.6
   ATP + IDP <-> ADP + ITP  (cytosol)
   Genes: bin1.fa_assembly.RAST.CDS.1551 and bin1.fa_assembly.RAST.CDS.1551_mRNA

29. ADPribose ribophosphohydrolase, EC 3.6.1.13, 3.6.1.-, 3.6.1.53, 3.6.1.21
   H2O + ADPribose -> AMP + 2 H+ + ribose-5-phosphate  (cytosol)
   Genes: bin1.fa_assembly.RAST.CDS.1229 and bin1.fa_assembly.RAST.CDS.1229_mRNA

30. ATP diphosphate-lyase (cyclizing; 3',5'-cyclic-AMP-forming), EC 4.6.1.1
   ATP -> PPi + H+ + cAMP  (cytosol)
   Genes: bin1.fa_assembly.RAST.CDS.486_mRNA and bin1.fa_assembly.RAST.CDS.486

31. Adenosine 3',5'-phosphate 5'-nucleotidohydrolase, EC 3.1.4.17, 3.1.4.53
   H2O + cAMP <-> AMP + H+  (cytosol)
   Genes: bin1.fa_assembly.RAST.CDS.1272 and bin1.fa_assembly.RAST.CDS.1272_mRNA

32. 5'-Phosphoribosylformylglycinamide:L-glutamine amido-ligase (ADP-forming), EC 6.3.5.3
   H2O + ATP + L-Glutamine + N-Formyl-GAR -> ADP + Phosphate + L-Glutamate + H+ + 5'-Phosphoribosylformylglycinamidine  (cytosol)
   Genes: bin1.fa_assembly.RAST.CDS.1134_mRNA and bin1.fa_assembly.RAST.CDS.1976 and bin1.fa_assembly.RAST.CDS.1975 and bin1.fa_assembly.RAST.CDS.1975_mRNA and bin1.fa_assembly.RAST.CDS.1976_mRNA and bin1.fa_assembly.RAST.CDS.1134

33. 2-(Formamido)-N1-(5-phosphoribosyl)acetamidine cyclo-ligase (ADP-forming), EC 6.3.3.1
   ATP + 5'-Phosphoribosylformylglycinamidine -> ADP + Phosphate + H+ + AIR  (cytosol)
   Genes: bin1.fa_assembly.RAST.CDS.1766_mRNA and bin1.fa_assembly.RAST.CDS.1766

34. 2'-Deoxyadenosine 5'-monophosphate phosphohydrolase, EC 3.1.3.5
   H2O + dAMP -> Phosphate + Deoxyadenosine  (cytosol)
   Genes: (bin1.fa_assembly.RAST.CDS.1936 and bin1.fa_assembly.RAST.CDS.1936_mRNA) or (bin1.fa_assembly.RAST.CDS.1714_mRNA and bin1.fa_assembly.RAST.CDS.1714)

35. 2'-Deoxyguanosine 5'-diphosphate:oxidized-thioredoxin 2'-oxidoreductase, EC 1.17.4.1
   GDP + trdrd -> H2O + dGDP + trdox  (cytosol)
   Genes: bin1.fa_assembly.RAST.CDS.208 and bin1.fa_assembly.RAST.CDS.1458

36. ATP:dIDP phosphotransferase, EC 2.7.4.6
   ATP + dIDP <-> ADP + dITP  (cytosol)
   Genes: bin1.fa_assembly.RAST.CDS.1551 and bin1.fa_assembly.RAST.CDS.1551_mRNA

37. 2'-Deoxyadenosine 5'-triphosphate:oxydized-thioredoxin 2'-oxidoreductase, EC 1.17.4.2
   ATP + trdrd -> H2O + dATP + trdox  (cytosol)
   Genes: bin1.fa_assembly.RAST.CDS.2045_mRNA and bin1.fa_assembly.RAST.CDS.1901 and bin1.fa_assembly.RAST.CDS.1901_mRNA and bin1.fa_assembly.RAST.CDS.2045

38. ATP:dADP phosphotransferase, EC 2.7.4.6
   ATP + dADP <-> ADP + dATP  (cytosol)
   Genes: bin1.fa_assembly.RAST.CDS.1551 and bin1.fa_assembly.RAST.CDS.1551_mRNA

39. rxn04457
   5-Hydroxy-2-oxo-4-ureido-2,5-dihydro-1H-imidazole-5-carboxylate -> CO2 + (R)-Allantoin  (cytosol)

40. ATP hydrolysis, EC 3.6.3.11, 3.6.3.24, 3.6.4.7, 3.6.3.39, 3.6.3.7, 3.6.4.12, 3.6.3.21, 3.6.3.12, 3.6.3.17, 3.6.3.14, 3.6.4.8, 3.6.3.54, 3.6.3.52, 3.6.3.23, 3.6.3.2, 3.6.3.8, 3.6.3.18, 3.6.3.36, 3.6.3.49, 3.6.1.3, 3.6.3.33, 3.6.3.26, 3.6.3.55, 3.6.3.6, 3.6.4.10, 3.6.3.5, 3.6.3.22, 3.6.3.9, 3.6.3.35, 3.6.3.10, 3.6.3.53, 3.6.1.8, 3.6.3.51, 3.6.3.37, 3.6.1.15, 3.6.3.15, 3.6.3.41, 3.6.3.43, 3.6.4.11, 3.6.3.29, 3.6.4.4, 3.6.3.20, 3.6.3.31, 3.6.4.2, 3.6.3.34, 3.6.3.40, 3.6.3.3, 3.6.3.46, 3.6.4.3, 3.6.3.19, 3.6.4.9, 3.6.3.44, 3.6.3.42, 3.6.3.48, 3.6.1.5, 3.6.3.28, 3.6.3.25, 3.6.3.30, 3.6.3.32, 3.6.3.50, 3.6.4.1, 3.6.4.5, 3.6.3.16, 3.6.3.47, 3.6.3.38, 3.6.4.13, 3.6.4.6, 3.6.3.1, 3.6.3.27, 3.6.3.4
   ATP + H2O -> ADP + Phosphate + H+  (cytosol)

41. ATP:AMP phosphotransferase, EC 2.7.4.3
   ATP + AMP + H+ -> 2 ADP  (cytosol)

Genes: bin1.fa_assembly.RAST.CDS.1670, bin1.fa_assembly.RAST.CDS.1234, bin1.fa_assembly.RAST.CDS.1234_mRNA, bin1.fa_assembly.RAST.CDS.1272, bin1.fa_assembly.RAST.CDS.1272_mRNA, bin1.fa_assembly.RAST.CDS.68_mRNA, bin1.fa_assembly.RAST.CDS.1223_mRNA, bin1.fa_assembly.RAST.CDS.68, bin1.fa_assembly.RAST.CDS.1223, bin1.fa_assembly.RAST.CDS.1936, bin1.fa_assembly.RAST.CDS.1936_mRNA, bin1.fa_assembly.RAST.CDS.1714_mRNA, bin1.fa_assembly.RAST.CDS.1714, bin1.fa_assembly.RAST.CDS.73, bin1.fa_assembly.RAST.CDS.74_mRNA, bin1.fa_assembly.RAST.CDS.74, bin1.fa_assembly.RAST.CDS.2045_mRNA, bin1.fa_assembly.RAST.CDS.1901, bin1.fa_assembly.RAST.CDS.1901_mRNA, bin1.fa_assembly.RAST.CDS.2045, bin1.fa_assembly.RAST.CDS.341, bin1.fa_assembly.RAST.CDS.341_mRNA, bin1.fa_assembly.RAST.CDS.1551, bin1.fa_assembly.RAST.CDS.1551_mRNA, bin1.fa_assembly.RAST.CDS.9, bin1.fa_assembly.RAST.CDS.9_mRNA, bin1.fa_assembly.RAST.CDS.1977_mRNA, bin1.fa_assembly.RAST.CDS.1977, bin1.fa_assembly.RAST.CDS.1152, bin1.fa_assembly.RAST.CDS.1114, bin1.fa_assembly.RAST.CDS.1229, bin1.fa_assembly.RAST.CDS.1229_mRNA, bin1.fa_assembly.RAST.CDS.331, bin1.fa_assembly.RAST.CDS.331_mRNA, bin1.fa_assembly.RAST.CDS.1754, bin1.fa_assembly.RAST.CDS.486_mRNA, bin1.fa_assembly.RAST.CDS.486, bin1.fa_assembly.RAST.CDS.1766_mRNA, bin1.fa_assembly.RAST.CDS.1766, bin1.fa_assembly.RAST.CDS.1010_mRNA, bin1.fa_assembly.RAST.CDS.574, bin1.fa_assembly.RAST.CDS.2153, bin1.fa_assembly.RAST.CDS.1010, bin1.fa_assembly.RAST.CDS.1134_mRNA, bin1.fa_assembly.RAST.CDS.1976, bin1.fa_assembly.RAST.CDS.1975, bin1.fa_assembly.RAST.CDS.1975_mRNA, bin1.fa_assembly.RAST.CDS.1976_mRNA, bin1.fa_assembly.RAST.CDS.1134, bin1.fa_assembly.RAST.CDS.208, bin1.fa_assembly.RAST.CDS.1458